Rhodobacter sphaeroides 265 (YiannisVasilas/Project): Glycerolipid metabolism
Organism: Cereibacter sphaeroides
6 reactions and 10 genes.
The model file names no subsystems; reactions are grouped by the subsystem or pathway that their identifiers have in BiGG, VMH, KEGG or MetaCyc, so a group may be only a fragment of its pathway.

reaction | equation | compartment | EC | gene rule | PMID
aldehyde dehydrogenase | H2O + NAD + D-Glyceraldehyde ⇌ NADH + 2 H + D-Glycerate | cytosol | 1.2.1.3 | 107_40 | -
glycerol kinase | ATP + Glycerol ⇌ ADP + H + sn-Glycerol3-phosphate | cytosol | 2.7.1.30 | 109_36 or 133_15 or 83_45 or 111_62 | -
putative glycerol-3-phosphate acyltransferase PlsX | Acyl-CoA + sn-Glycerol3-phosphate ⇌ CoA + 1-Acyl-sn-glycerol3-phosphate | cytosol | 2.3.1.15 | 40_25 | -
phospholipid/glycerol acyltransferase | CoA + Phosphatidate ⇌ Acyl-CoA + 1-Acyl-sn-glycerol3-phosphate | cytosol | 2.3.1.51 | 44_33 or 10_16 | -
diacylglycerol kinase | ATP + 1,2-Diacyl-sn-glycerol ⇌ ADP + H + Phosphatidate | cytosol | 2.7.1.107 | 81_59 or 115_85 | -
SQDG synthase | 1,2-Diacyl-sn-glycerol + UDP-6-sulfoquinovose ⇌ UDP + 2 H + Sulfoquinovosyldiacylglycerol | cytosol | 2.4.1.- | - | -

Genes: 107_40, 109_36, 133_15, 83_45, 111_62, 40_25, 44_33, 10_16, 81_59, 115_85